One subsystem of SRR9220043.asm1 (Gibbons-Lab/2021_microbiome_course_data), a genome-scale metabolic model of an organism or community that the file does not name: 201 reactions and 96 genes (part 2 of 2).
The model file names no subsystems; reactions are grouped by the subsystem or pathway that their identifiers have in BiGG, VMH, KEGG or MetaCyc, so a group may be only a fragment of its pathway.

reaction | equation | compartment | EC | gene rule | PMID
Nitrate transport via ABC system (periplasm) | ATP [cytosol] + H2O [cytosol] + Nitrate [periplasm] → ADP [cytosol] + H+ [cytosol] + Nitrate [cytosol] + Phosphate [cytosol] | several | 3.6.3.26 | k141_12_168 or k141_14_69 or (k141_14_69 and k141_21_151) | -
Ornithine transport via ABC system (periplasm) | ATP [cytosol] + H2O [cytosol] + Ornithine [periplasm] → ADP [cytosol] + H+ [cytosol] + Ornithine [cytosol] + Phosphate [cytosol] | several | 3.6.3.21 | k141_1_3 or (k141_14_197 and k141_1_3) or (k141_14_197 and k141_25_44) or (k141_25_43 and k141_25_44) or (k141_14_197 and k141_25_42 and k141_25_44) or (k141_14_201 and k141_14_294 and k141_4_17) | -
Phosphatidate transport via ABC system (n-C12:0, periplasm) | ATP [cytosol] + H2O [cytosol] + 1,2-didodecanoyl-sn-glycerol 3-phosphate [cytosol] → ADP [cytosol] + H+ [cytosol] + 1,2-didodecanoyl-sn-glycerol 3-phosphate [periplasm] + Phosphate [cytosol] | several | - | k141_5_13 or k141_5_14 | -
Phosphatidate transport via ABC system (n-C14:0, periplasm) | ATP [cytosol] + H2O [cytosol] + 1,2-ditetradecanoyl-sn-glycerol 3-phosphate [cytosol] → ADP [cytosol] + H+ [cytosol] + 1,2-ditetradecanoyl-sn-glycerol 3-phosphate [periplasm] + Phosphate [cytosol] | several | - | k141_5_13 or k141_5_14 | -
Phosphatidate transport via ABC system (n-C14:1, periplasm) | ATP [cytosol] + H2O [cytosol] + 1,2-ditetradec-7-enoyl-sn-glycerol 3-phosphate [cytosol] → ADP [cytosol] + H+ [cytosol] + 1,2-ditetradec-7-enoyl-sn-glycerol 3-phosphate [periplasm] + Phosphate [cytosol] | several | - | k141_5_13 or k141_5_14 | -
Phosphatidate transport via ABC system (n-C16:0, periplasm) | ATP [cytosol] + H2O [cytosol] + 1,2-dihexadecanoyl-sn-glycerol 3-phosphate [cytosol] → ADP [cytosol] + H+ [cytosol] + 1,2-dihexadecanoyl-sn-glycerol 3-phosphate [periplasm] + Phosphate [cytosol] | several | - | k141_5_13 or k141_5_14 | -
Phosphatidate transport via ABC system (n-C16:1, periplasm) | ATP [cytosol] + H2O [cytosol] + 1,2-dihexadec-9-enoyl-sn-glycerol 3-phosphate [cytosol] → ADP [cytosol] + H+ [cytosol] + 1,2-dihexadec-9-enoyl-sn-glycerol 3-phosphate [periplasm] + Phosphate [cytosol] | several | - | k141_5_13 or k141_5_14 | -
Phosphatidate transport via ABC system (n-C18:0, periplasm) | ATP [cytosol] + H2O [cytosol] + 1,2-dioctadecanoyl-sn-glycerol 3-phosphate [cytosol] → ADP [cytosol] + H+ [cytosol] + 1,2-dioctadecanoyl-sn-glycerol 3-phosphate [periplasm] + Phosphate [cytosol] | several | - | k141_5_13 or k141_5_14 | -
Phosphatidate transport via ABC system (n-C18:1, periplasm) | ATP [cytosol] + H2O [cytosol] + 1,2-dioctadec-11-enoyl-sn-glycerol 3-phosphate [cytosol] → ADP [cytosol] + H+ [cytosol] + 1,2-dioctadec-11-enoyl-sn-glycerol 3-phosphate [periplasm] + Phosphate [cytosol] | several | - | k141_5_13 or k141_5_14 | -
Phosphatidylethanolamine transport via ABC system (n-C12:0, periplasm) | ATP [cytosol] + H2O [cytosol] + Phosphatidylethanolamine (didodecanoyl, n-C12:0) [cytosol] → ADP [cytosol] + H+ [cytosol] + Phosphatidylethanolamine (didodecanoyl, n-C12:0) [periplasm] + Phosphate [cytosol] | several | - | k141_5_13 or k141_5_14 | -
Phosphatidylethanolamine transport via ABC system (n-C14:0, periplasm) | ATP [cytosol] + H2O [cytosol] + Phosphatidylethanolamine (ditetradecanoyl, n-C14:0) [cytosol] → ADP [cytosol] + H+ [cytosol] + Phosphatidylethanolamine (ditetradecanoyl, n-C14:0) [periplasm] + Phosphate [cytosol] | several | - | k141_5_13 or k141_5_14 | -
Phosphatidylethanolamine transport via ABC system (n-C14:1, periplasm) | ATP [cytosol] + H2O [cytosol] + Phosphatidylethanolamine (ditetradec-7-enoyl, n-C14:1) [cytosol] → ADP [cytosol] + H+ [cytosol] + Phosphatidylethanolamine (ditetradec-7-enoyl, n-C14:1) [periplasm] + Phosphate [cytosol] | several | - | k141_5_13 or k141_5_14 | -
Phosphatidylethanolamine transport via ABC system (n-C16:0, periplasm) | ATP [cytosol] + H2O [cytosol] + Phosphatidylethanolamine (dihexadecanoyl, n-C16:0) [cytosol] → ADP [cytosol] + H+ [cytosol] + Phosphatidylethanolamine (dihexadecanoyl, n-C16:0) [periplasm] + Phosphate [cytosol] | several | - | k141_5_13 or k141_5_14 | -
Phosphatidylethanolamine transport via ABC system (n-C16:1, periplasm) | ATP [cytosol] + H2O [cytosol] + Phosphatidylethanolamine (dihexadec-9enoyl, n-C16:1) [cytosol] → ADP [cytosol] + H+ [cytosol] + Phosphatidylethanolamine (dihexadec-9enoyl, n-C16:1) [periplasm] + Phosphate [cytosol] | several | - | k141_5_13 or k141_5_14 | -
Phosphatidylethanolamine transport via ABC system (n-C18:0, periplasm) | ATP [cytosol] + H2O [cytosol] + Phosphatidylethanolamine (dioctadecanoyl, n-C18:0) [cytosol] → ADP [cytosol] + H+ [cytosol] + Phosphatidylethanolamine (dioctadecanoyl, n-C18:0) [periplasm] + Phosphate [cytosol] | several | - | k141_5_13 or k141_5_14 | -
Phosphatidylethanolamine transport via ABC system (n-C18:1, periplasm) | ATP [cytosol] + H2O [cytosol] + Phosphatidylethanolamine (dioctadec-11-enoyl, n-C18:1) [cytosol] → ADP [cytosol] + H+ [cytosol] + Phosphatidylethanolamine (dioctadec-11-enoyl, n-C18:1) [periplasm] + Phosphate [cytosol] | several | - | k141_5_13 or k141_5_14 | -
Phosphatidylglycerol transport via ABC system (n-C12:0, periplasm) | ATP [cytosol] + H2O [cytosol] + Phosphatidylglycerol (didodecanoyl, n-C12:0) [cytosol] → ADP [cytosol] + H+ [cytosol] + Phosphatidylglycerol (didodecanoyl, n-C12:0) [periplasm] + Phosphate [cytosol] | several | - | k141_5_13 or k141_5_14 | -
Phosphatidylglycerol transport via ABC system (n-C14:0, periplasm) | ATP [cytosol] + H2O [cytosol] + Phosphatidylglycerol (ditetradecanoyl, n-C14:0) [cytosol] → ADP [cytosol] + H+ [cytosol] + Phosphatidylglycerol (ditetradecanoyl, n-C14:0) [periplasm] + Phosphate [cytosol] | several | - | k141_5_13 or k141_5_14 | -
Phosphatidylglycerol transport via ABC system (n-C14:1, periplasm) | ATP [cytosol] + H2O [cytosol] + Phosphatidylglycerol (ditetradec-7-enoyl, n-C14:1) [cytosol] → ADP [cytosol] + H+ [cytosol] + Phosphatidylglycerol (ditetradec-7-enoyl, n-C14:1) [periplasm] + Phosphate [cytosol] | several | - | k141_5_13 or k141_5_14 | -
Phosphatidylglycerol transport via ABC system (n-C16:0, periplasm) | ATP [cytosol] + H2O [cytosol] + Phosphatidylglycerol (dihexadecanoyl, n-C16:0) [cytosol] → ADP [cytosol] + H+ [cytosol] + Phosphatidylglycerol (dihexadecanoyl, n-C16:0) [periplasm] + Phosphate [cytosol] | several | - | k141_5_13 or k141_5_14 | -
Phosphatidylglycerol transport via ABC system (n-C16:1, periplasm) | ATP [cytosol] + H2O [cytosol] + Phosphatidylglycerol (dihexadec-9-enoyl, n-C16:1) [cytosol] → ADP [cytosol] + H+ [cytosol] + Phosphatidylglycerol (dihexadec-9-enoyl, n-C16:1) [periplasm] + Phosphate [cytosol] | several | - | k141_5_13 or k141_5_14 | -
Phosphatidylglycerol transport via ABC system (n-C18:0, periplasm) | ATP [cytosol] + H2O [cytosol] + Phosphatidylglycerol (dioctadecanoyl, n-C18:0) [cytosol] → ADP [cytosol] + H+ [cytosol] + Phosphatidylglycerol (dioctadecanoyl, n-C18:0) [periplasm] + Phosphate [cytosol] | several | - | k141_5_13 or k141_5_14 | -
Phosphatidylglycerol transport via ABC system (n-C18:1, periplasm) | ATP [cytosol] + H2O [cytosol] + Phosphatidylglycerol (dioctadec-11-enoyl, n-C18:1) [cytosol] → ADP [cytosol] + H+ [cytosol] + Phosphatidylglycerol (dioctadec-11-enoyl, n-C18:1) [periplasm] + Phosphate [cytosol] | several | - | k141_5_13 or k141_5_14 | -
Phosphatidylglycerophosphate transport via ABC system (n-C12:0, periplasm) | ATP [cytosol] + H2O [cytosol] + Phosphatidylglycerophosphate (didodecanoyl, n-C12:0) [cytosol] → ADP [cytosol] + H+ [cytosol] + Phosphatidylglycerophosphate (didodecanoyl, n-C12:0) [periplasm] + Phosphate [cytosol] | several | - | k141_5_13 or k141_5_14 | -
Phosphatidylglycerophosphate transport via ABC system (n-C14:0, periplasm) | ATP [cytosol] + H2O [cytosol] + Phosphatidylglycerophosphate (ditetradecanoyl, n-C14:0) [cytosol] → ADP [cytosol] + H+ [cytosol] + Phosphatidylglycerophosphate (ditetradecanoyl, n-C14:0) [periplasm] + Phosphate [cytosol] | several | - | k141_5_13 or k141_5_14 | -
Phosphatidylglycerophosphate transport via ABC system (n-C14:1, periplasm) | ATP [cytosol] + H2O [cytosol] + Phosphatidylglycerophosphate (ditetradec-7-enoyl, n-C14:1) [cytosol] → ADP [cytosol] + H+ [cytosol] + Phosphatidylglycerophosphate (ditetradec-7-enoyl, n-C14:1) [periplasm] + Phosphate [cytosol] | several | - | k141_5_13 or k141_5_14 | -
Phosphatidylglycerophosphate transport via ABC system (n-C16:0, periplasm) | ATP [cytosol] + H2O [cytosol] + Phosphatidylglycerophosphate (dihexadecanoyl, n-C16:0) [cytosol] → ADP [cytosol] + H+ [cytosol] + Phosphatidylglycerophosphate (dihexadecanoyl, n-C16:0) [periplasm] + Phosphate [cytosol] | several | - | k141_5_13 or k141_5_14 | -
Phosphatidylglycerophosphate transport via ABC system (n-C16:1, periplasm) | ATP [cytosol] + H2O [cytosol] + Phosphatidylglycerophosphate (dihexadec-9-enoyl, n-C16:1) [cytosol] → ADP [cytosol] + H+ [cytosol] + Phosphatidylglycerophosphate (dihexadec-9-enoyl, n-C16:1) [periplasm] + Phosphate [cytosol] | several | - | k141_5_13 or k141_5_14 | -
Phosphatidylglycerophosphate transport via ABC system (n-C18:0, periplasm) | ATP [cytosol] + H2O [cytosol] + Phosphatidylglycerophosphate (dioctadecanoyl, n-C18:0) [cytosol] → ADP [cytosol] + H+ [cytosol] + Phosphatidylglycerophosphate (dioctadecanoyl, n-C18:0) [periplasm] + Phosphate [cytosol] | several | - | k141_5_13 or k141_5_14 | -
Phosphatidylglycerophosphate transport via ABC system (n-C18:1, periplasm) | ATP [cytosol] + H2O [cytosol] + Phosphatidylglycerophosphate (dioctadec-11-enoyl, n-C18:1) [cytosol] → ADP [cytosol] + H+ [cytosol] + Phosphatidylglycerophosphate (dioctadec-11-enoyl, n-C18:1) [periplasm] + Phosphate [cytosol] | several | - | k141_5_13 or k141_5_14 | -
Na+/Propionate symporter (periplasm) | Sodium [periplasm] + Propionate (n-C3:0) [periplasm] → Sodium [cytosol] + Propionate (n-C3:0) [cytosol] | several | - | k141_17_25 | -
L-proline transport via ABC system (periplasm) | ATP [cytosol] + H2O [cytosol] + L-Proline [periplasm] → ADP [cytosol] + H+ [cytosol] + Phosphate [cytosol] + L-Proline [cytosol] | several | - | k141_12_175 or k141_14_282 or k141_14_291 or (k141_12_175 and k141_3_34) or (k141_14_200 and k141_14_296 and k141_25_43) or (k141_25_19 and k141_25_20 and k141_25_21 and k141_25_22) | -
L-proline reversible transport via proton symport (periplasm) | H+ [periplasm] + L-Proline [periplasm] → H+ [cytosol] + L-Proline [cytosol] | several | - | k141_14_207 or k141_19_32 | -
Na+/Proline-L symporter (periplasm) | Sodium [periplasm] + L-Proline [periplasm] → Sodium [cytosol] + L-Proline [cytosol] | several | - | k141_17_25 | -
Putrescine transport via ABC system (periplasm) | ATP [cytosol] + H2O [cytosol] + Putrescine [periplasm] → ADP [cytosol] + H+ [cytosol] + Phosphate [cytosol] + Putrescine [cytosol] | several | 3.6.3.31 | k141_11_151 or k141_21_126 or k141_25_37 or k141_4_9 or (k141_21_126 and k141_9_2) | -
Putrescine transport in via proton symport | H+ [periplasm] + Putrescine [periplasm] → H+ [cytosol] + Putrescine [cytosol] | several | - | k141_14_306 | -
Quinate transport (periplasm) | Quinate [periplasm] ⇌ Quinate [cytosol] | several | - | - | -
Quinateproton symport transport | H+ [periplasm] + Quinate [periplasm] → H+ [cytosol] + Quinate [cytosol] | several | - | k141_19_25 | -
R 3 Hydroxy acid transport diffusion C100   periplasm | 3 hydroxydecanoic acid [periplasm] ⇌ 3 hydroxydecanoic acid [cytosol] | several | - | - | -
R 3 Hydroxy acid transport diffusion C101   periplasm | 3 Hydroxy 4Z decenic acid [periplasm] ⇌ 3 Hydroxy 4Z decenic acid [cytosol] | several | - | - | -
R 3 Hydroxy acid transport diffusion C140   periplasm | 3 Hydroxytetradecanoic acid [periplasm] ⇌ 3 Hydroxytetradecanoic acid [cytosol] | several | - | - | -
R 3 Hydroxy acid transport diffusion C80   periplasm | 3 hydroxyoctanoic acid [periplasm] ⇌ 3 hydroxyoctanoic acid [cytosol] | several | - | - | -
D-ribose transport via ABC system (periplasm) | ATP [cytosol] + H2O [cytosol] + D-Ribose [periplasm] → ADP [cytosol] + H+ [cytosol] + Phosphate [cytosol] + D-Ribose [cytosol] | several | 3.6.3.17 | k141_14_187 or k141_14_188 or k141_14_189 or (k141_14_187 and k141_14_189) or (k141_14_187 and k141_14_188 and k141_14_190) or (k141_14_187 and k141_14_189 and k141_14_190) or (k141_14_188 and k141_14_189 and k141_14_190) or (k141_14_187 and k141_14_188 and k141_14_189 and k141_14_190) | -
Salmochelin S4 transport via ABC system periplasm | ATP [cytosol] + H2O [cytosol] + Salmochelin-S4 [cytosol] → ADP [cytosol] + H+ [cytosol] + Phosphate [cytosol] + Salmochelin-S4 [periplasm] | several | - | k141_5_14 | -
L-serine via sodium symport (periplasm) | Sodium [periplasm] + L-Serine [periplasm] → Sodium [cytosol] + L-Serine [cytosol] | several | - | k141_25_47 | -
Shikimate transport in via proton symport (periplasm) | H+ [periplasm] + Shikimate [periplasm] → H+ [cytosol] + Shikimate [cytosol] | several | - | k141_19_25 | -
Sulfite transport via ABC system (periplasm) | ATP [cytosol] + H2O [cytosol] + Sulfite [periplasm] → ADP [cytosol] + H+ [cytosol] + Phosphate [cytosol] + Sulfite [cytosol] | several | - | k141_14_97 or (k141_21_126 and k141_27_28) | -
Sucrose transport via PEP:Pyr  (periplasm) | Phosphoenolpyruvate [cytosol] + Sucrose [periplasm] → Pyruvate [cytosol] + Sucrose 6-phosphate [cytosol] | several | - | k141_21_103 | -
L-threonine transport via ABC system (periplasm) | ATP [cytosol] + H2O [cytosol] + L-Threonine [periplasm] → ADP [cytosol] + H+ [cytosol] + Phosphate [cytosol] + L-Threonine [cytosol] | several | - | k141_25_19 and k141_25_20 and k141_25_21 and k141_25_22 | -
L-threonine  via sodium symport (periplasm) | Sodium [periplasm] + L-Threonine [periplasm] → Sodium [cytosol] + L-Threonine [cytosol] | several | - | k141_25_47 | -
Trinitrotoluene transport via diffusion  periplasm to cytosol  irreversible | 2 4 6 Trinitrotoluene [periplasm] → 2 4 6 Trinitrotoluene [cytosol] | several | - | - | -
Trehalose transport via PEP:Pyr PTS (periplasm) | Phosphoenolpyruvate [cytosol] + Trehalose [periplasm] → Pyruvate [cytosol] + Alpha,alpha'-Trehalose 6-phosphate [cytosol] | several | 2.7.1.69 | k141_21_103 or k141_21_306 | -
UHBZ1t LPAREN pp RPAREN | 4-Hydroxybenzoate [periplasm] + H+ [periplasm] → 4-Hydroxybenzoate [cytosol] + H+ [cytosol] | several | - | k141_11_99 | -
Uric acid transporter | H+ [periplasm] + Urate [periplasm] → H+ [cytosol] + Urate [cytosol] | several | - | k141_14_74 | -
Uracil transport in via proton symport (periplasm) | H+ [periplasm] + Uracil [periplasm] → H+ [cytosol] + Uracil [cytosol] | several | - | k141_14_148 or k141_14_74 | -
Urea transport via facilitate diffusion (periplasm) | Urea [periplasm] ⇌ Urea [cytosol] | several | - | k141_26_6 | -
L-valine transport via ABC system (periplasm) | ATP [cytosol] + H2O [cytosol] + L-Valine [periplasm] → ADP [cytosol] + H+ [cytosol] + Phosphate [cytosol] + L-Valine [cytosol] | several | - | (k141_14_200 and k141_14_296 and k141_25_43) or (k141_25_19 and k141_25_20 and k141_25_21 and k141_25_22) | -
Xanthine transport in via proton symport (periplasm) | H+ [periplasm] + Xanthine [periplasm] → H+ [cytosol] + Xanthine [cytosol] | several | - | k141_14_148 or k141_14_74 | -
D-xylose transport via ABC system (periplasm) | ATP [cytosol] + H2O [cytosol] + D-Xylose [periplasm] → ADP [cytosol] + H+ [cytosol] + Phosphate [cytosol] + D-Xylose [cytosol] | several | - | k141_14_188 or (k141_12_181 and k141_14_188) | -
D-xylose transport in via proton symport (periplasm) | H+ [periplasm] + D-Xylose [periplasm] → H+ [cytosol] + D-Xylose [cytosol] | several | - | k141_11_99 | -
Autoinducer-2 ABC transporter | ATP [cytosol] + H2O [cytosol] + (2R,4S)-2-methyl-2,3,3,4-tetrahydroxytetrahydrofuran [periplasm] → ADP [cytosol] + H+ [cytosol] + (2R,4S)-2-methyl-2,3,3,4-tetrahydroxytetrahydrofuran [cytosol] + Phosphate [cytosol] | several | - | k141_12_181 and k141_14_187 | -
Quorum signal AI-2 exporter | (2R,4S)-2-methyl-2,3,3,4-tetrahydroxytetrahydrofuran [cytosol] → (2R,4S)-2-methyl-2,3,3,4-tetrahydroxytetrahydrofuran [periplasm] | several | - | - | -
L-arabinose transport via ABC system (periplasm) | L-Arabinose [periplasm] + ATP [cytosol] + H2O [cytosol] → ADP [cytosol] + L-Arabinose [cytosol] + H+ [cytosol] + Phosphate [cytosol] | several | 3.6.3.17 | k141_14_189 | -
L-arabinose transport via proton antiport (periplasm) | L-Arabinose [cytosol] + H+ [periplasm] → L-Arabinose [periplasm] + H+ [cytosol] | several | - | k141_11_152 or k141_14_186 | -
Cadmium (Cd+2) transport out via proton antiport (periplasm) | Cadmium [cytosol] + H+ [periplasm] + Potassium [periplasm] → Cadmium [periplasm] + H+ [cytosol] + Potassium [cytosol] | several | - | k141_11_143 | -
Ammonium transport out via K+ antiport (periplasm) | Potassium [cytosol] + Ammonium [periplasm] → Potassium [periplasm] + Ammonium [cytosol] | several | - | k141_21_35 | -
Cobalt transport out via proton antiporter (periplasm) | Co2+ [cytosol] + H+ [periplasm] + Potassium [periplasm] → Co2+ [periplasm] + H+ [cytosol] + Potassium [cytosol] | several | - | k141_11_143 | -
Nickel transport out via antiport (periplasm) | H+ [periplasm] + Potassium [periplasm] + Nickel [cytosol] → H+ [cytosol] + Potassium [cytosol] + Nickel [periplasm] | several | - | k141_11_143 | -
Zinc transport out via antiport (periplasm) | H+ [periplasm] + Potassium [periplasm] + Zinc [cytosol] → H+ [cytosol] + Potassium [cytosol] + Zinc [periplasm] | several | - | k141_11_143 | -
D-carnitine transport via ABC system (periplasm) | ATP [cytosol] + D-Carnitine [periplasm] + H2O [cytosol] → ADP [cytosol] + D-Carnitine [cytosol] + H+ [cytosol] + Phosphate [cytosol] | several | - | k141_12_175 or k141_14_291 or (k141_12_175 and k141_3_34) | -
L-carnitine/D-carnitine antiporter (periplasm) | D-Carnitine [cytosol] + L-Carnitine [periplasm] → D-Carnitine [periplasm] + L-Carnitine [cytosol] | several | - | - | -
D-carnitine outward transport (H+ antiport) | D-Carnitine [periplasm] + H+ [periplasm] → D-Carnitine [cytosol] + H+ [cytosol] | several | - | k141_14_207 | -
Chromate transport via ABC system (periplasm) | ATP [cytosol] + Chromate [periplasm] + H2O [cytosol] → ADP [cytosol] + Chromate [cytosol] + H+ [cytosol] + Phosphate [cytosol] | several | - | k141_14_97 or (k141_21_126 and k141_27_28) | -
Chromate transport out via proton antiport (cytoplasm to periplasm) | Chromate [cytosol] + H+ [periplasm] → Chromate [periplasm] + H+ [cytosol] | several | - | - | -
L-cysteine export via ABC system (cytoplasm to periplasm) | ATP [cytosol] + L-Cysteine [cytosol] + H2O [cytosol] → ADP [cytosol] + L-Cysteine [periplasm] + H+ [cytosol] + Phosphate [cytosol] | several | 3.6.3.21 | k141_26_69 or (k141_11_8 and k141_26_69) | -
L-cysteine uptake via ABC system (periplasm) | ATP [cytosol] + L-Cysteine [periplasm] + H2O [cytosol] → ADP [cytosol] + L-Cysteine [cytosol] + H+ [cytosol] + Phosphate [cytosol] | several | 3.6.3.21 | (k141_14_202 and k141_1_3) or (k141_14_297 and k141_1_3) | -
D-arabinose transport via ABC system (periplasm) | D Arabinose [periplasm] + ATP [cytosol] + H2O [cytosol] → ADP [cytosol] + D Arabinose [cytosol] + H+ [cytosol] + Phosphate [cytosol] | several | - | k141_14_189 | -
D-arabinose transport via proton antiport (periplasm) | D Arabinose [cytosol] + H+ [periplasm] → D Arabinose [periplasm] + H+ [cytosol] | several | - | - | -
Glycine betaine transport via ABC system (periplasm) | ATP [cytosol] + Glycine betaine [periplasm] + H2O [cytosol] → ADP [cytosol] + Glycine betaine [cytosol] + H+ [cytosol] + Phosphate [cytosol] | several | - | k141_14_291 or k141_25_37 | -
Glycine betaine transport via proton antiport (periplasm) | Glycine betaine [cytosol] + H+ [periplasm] → Glycine betaine [periplasm] + H+ [cytosol] | several | - | - | -
Glycine betaine transport via proton symport (periplasm) | Glycine betaine [periplasm] + H+ [periplasm] → Glycine betaine [cytosol] + H+ [cytosol] | several | - | k141_14_207 | -
Glycine transport in via proton symport (periplasm) | Glycine [periplasm] + H+ [periplasm] → Glycine [cytosol] + H+ [cytosol] | several | - | k141_21_6 | -
Glycine transport via facillitated diffusion | Glycine [cytosol] ⇌ Glycine [periplasm] | several | - | k141_26_6 | -
Glutathione export via ABC system (cytoplasm to periplasm) | ATP [cytosol] + Reduced glutathione [cytosol] + H2O [cytosol] → ADP [cytosol] + Reduced glutathione [periplasm] + H+ [cytosol] + Phosphate [cytosol] | several | - | k141_26_69 or k141_5_13 or (k141_11_8 and k141_26_69) | -
Reduced glutathione via ABC system (periplasm) | ATP [cytosol] + Reduced glutathione [periplasm] + H2O [cytosol] → ADP [cytosol] + Reduced glutathione [cytosol] + H+ [cytosol] + Phosphate [cytosol] | several | - | k141_11_118 and k141_11_88 and k141_11_89 | -
L-isoleucine transport via ABC system (periplasm) | ATP [cytosol] + H2O [cytosol] + L-Isoleucine [periplasm] → ADP [cytosol] + H+ [cytosol] + L-Isoleucine [cytosol] + Phosphate [cytosol] | several | - | (k141_14_200 and k141_14_296 and k141_25_43) or (k141_25_19 and k141_25_20 and k141_25_21 and k141_25_22) | -
L-isoleucine transport out via proton antiport (periplasm) | H+ [periplasm] + L-Isoleucine [cytosol] → H+ [cytosol] + L-Isoleucine [periplasm] | several | - | - | -
Lactose transport via proton aniport (periplasm) | H+ [periplasm] + Lactose [cytosol] → H+ [cytosol] + Lactose [periplasm] | several | - | k141_11_152 or k141_14_186 | -
Lactose transport via proton symport (periplasm) | H+ [periplasm] + Lactose [periplasm] → H+ [cytosol] + Lactose [cytosol] | several | - | k141_11_188 | -
Melibiose transport in via symport (periplasm) | H+ [periplasm] + Melibiose [periplasm] → H+ [cytosol] + Melibiose [cytosol] | several | - | k141_24_43 | -
Melibiose transport in via antiport (periplasm) | H+ [periplasm] + Melibiose [cytosol] → H+ [cytosol] + Melibiose [periplasm] | several | - | k141_11_152 or k141_14_186 | -
L-phenylalanine reversible transport via proton symport (periplasm) | H+ [periplasm] + L-Phenylalanine [periplasm] → H+ [cytosol] + L-Phenylalanine [cytosol] | several | - | k141_19_32 or k141_19_8 | -
L-phenylalanine transport out (periplasm) | L-Phenylalanine [cytosol] → L-Phenylalanine [periplasm] | several | - | k141_19_8 | -
Spermidine transport via ABC system (periplasm) | ATP [cytosol] + H2O [cytosol] + Spermidine [periplasm] → ADP [cytosol] + H+ [cytosol] + Phosphate [cytosol] + Spermidine [cytosol] | several | 3.6.3.31 | k141_21_126 or k141_4_9 or (k141_21_126 and k141_9_2) | -
Spermidine transport out via proton antiport (periplasm) | H+ [periplasm] + Spermidine [cytosol] → H+ [cytosol] + Spermidine [periplasm] | several | - | - | -
L-tryptophan reversible transport via proton symport (periplasm) | H+ [periplasm] + L-Tryptophan [periplasm] → H+ [cytosol] + L-Tryptophan [cytosol] | several | - | k141_19_32 or k141_19_8 | -
L-tryptophan transport out (periplasm) | L-Tryptophan [cytosol] → L-Tryptophan [periplasm] | several | - | k141_19_8 | -
L-tyrosine reversible transport via proton symport (periplasm) | H+ [periplasm] + L-Tyrosine [periplasm] → H+ [cytosol] + L-Tyrosine [cytosol] | several | - | k141_19_32 or k141_19_8 | -
L-tyrosine transport out (periplasm) | L-Tyrosine [cytosol] → L-Tyrosine [periplasm] | several | - | k141_19_8 | -

Subsystem: Transport, Inner Membrane